1196186.3 (emmamglass/PATHGENN): Sulfur metabolism
Organism: Listeria monocytogenes serotype 1/2a str. 08-7669
5 reactions and 6 genes.
The model file names no subsystems; reactions are grouped by the subsystem or pathway that their identifiers have in BiGG, VMH, KEGG or MetaCyc, so a group may be only a fragment of its pathway.
Identifiers like mrb:Mrub_0480 are KEGG genes, often of other species, which seem to stand in for this genome's matching genes.

- H2O + 3-phosphoadenylylsulfate → Phosphate + APS in the cytosol. 3'-Phospho-5'-Adenylyl Sulfate 3'-Phosphohydrolase (EC 3.1.3.7), encoded by mrb:Mrub_0480 or lmo:lmo1575.
- HCN + H2S2O3 ⇌ Thiocyanate + H+ + Sulfite in the cytosol. thiosulfate:cyanide sulfurtranserase (EC 2.8.1.1), encoded by ksd:KS2013_81.
- Alkanesulfonate + O2 + FMNH2 ⇌ H2O + FMN + Sulfite + RCHO in the cytosol. alkanesulfonate, reduced-FMN:oxygen oxidoreductase (EC 1.14.14.5), encoded by pam:PANA_1376 or bbt:BBta_4737 or lmo:lmo2351.
- 5 H2O + 8 Cytochrome c3+ + H2S2O3 ⇌ 2 Sulfate + 11 H+ + 8 Cytochrome c2+ in the cytosol. rxn40040_c, no gene assigned.
- H2O + Homocysteine → NH3 + H+ + 2-Oxobutyrate + H2S in the cytosol. L-Homocysteine Hydrogen-Sulfide-Lyase (Deaminating; 2-Oxobutanoate-Forming) (EC 4.4.1.2), no gene assigned.

Genes: mrb:Mrub_0480, lmo:lmo1575, ksd:KS2013_81, pam:PANA_1376, bbt:BBta_4737, lmo:lmo2351